Oxidative Phosphorylation in Escherichia coli str. K-12 substr. MG1655
Subsystem of iJR904 (mtefagh/sparseQFCA.jl), a genome-scale metabolic model of Escherichia coli str. K-12 substr. MG1655. It holds 19 reactions and 72 genes.
The model file names no subsystems; reactions are grouped by the subsystem or pathway that their identifiers have in BiGG, VMH, KEGG or MetaCyc, so a group may be only a fragment of its pathway.

reaction | equation | compartment | EC | gene rule | PMID
Hydrogenase (Demethylmenaquinone-8: 2 protons) | 2-Demethylmenaquinone 8 [cytosol] + Hydrogen [cytosol] + 2 H+ [cytosol] -> 2-Demethylmenaquinol 8 [cytosol] + 2 H+ [extracellular space] | several | 1.18.99.1 | hybC and hybO | -
NADH dehydrogenase (demethylmenaquinone-8 & 0 protons) | 2-Demethylmenaquinone 8 + H+ + NADH -> 2-Demethylmenaquinol 8 + NAD+ | cytosol | - | ndh | -
D-lactate dehydrogenase | D-Lactate + Ubiquinone-8 -> Pyruvate + Ubiquinol-8 | cytosol | - | dld | -
Pyruvate oxidase | H2O + Pyruvate + Ubiquinone-8 -> Acetate + CO2 + Ubiquinol-8 | cytosol | - | poxB | -
ATP synthase (four protons for one ATP) | 1 2-Hydroxy-3-oxopropanoate [cytosol] + 7.53101 2-keto-4-methylthiobutyrate [cytosol] + 166.746 C'-(3-Indolyl)-glycerol 3-phosphate [cytosol] + 1.26319e-15 3-Methyl-2-oxobutanoate [cytosol] + 0.999947 ADP C10H12N5O10P2 [cytosol] + 1.26319e-15 L-Alanine [cytosol] + 1.97215e-31 DUMP C9H11N2O8P [cytosol] + 5.62007e-13 Alpha-D-Galactose 1-phosphate [cytosol] + 1.41131 D-Glucose [cytosol] + 7.53101 L-Glutamate [cytosol] + 0.0208239 GTP C10H12N5O14P3 [cytosol] + 29.296 H+ [extracellular space] + 1.97215e-31 5,10-Methylenetetrahydrofolate [cytosol] + 1 NADH [cytosol] + 1 Phosphate [cytosol] + 2.45258 5-Phospho-alpha-D-ribose 1-diphosphate [cytosol] + 2.48603e-16 L-Serine [cytosol] + 0.764537 Tetradecanoate (n-C14:0) [extracellular space] + 3.37297e-14 L-Tyrosine [cytosol] + 3.77402e-18 UDP-N-acetyl-D-glucosamine [cytosol] + 3.77402e-18 Undecaprenyl-diphospho-N-acetylmuramoyl-L-alanyl-D-glutamyl-meso-2,6-diaminopimeloyl-D-alanyl-D-alanine [cytosol] + 5.62007e-13 UDPglucose [cytosol] + 0.883214 Uracil [cytosol] + 1.06612e-13 Uracil [extracellular space] + 3.14634 Uridine [extracellular space] + 21.4236 Xanthine [extracellular space] + 0.0384867 Xanthosine [cytosol] + 8.59482e-05 D-Xylose [cytosol] + 1.34657e-15 D-Xylose [extracellular space] <-> 7.53101 2-Oxoglutarate [cytosol] + 0.999947 ATP C10H12N5O13P3 [cytosol] + 1.97215e-31 7,8-Dihydrofolate [cytosol] + 1.97215e-31 DTMP C10H13N2O8P [cytosol] + 1.41131 D-Fructose [cytosol] + 5.62007e-13 D-Glucose 1-phosphate [cytosol] + 166.746 Glyceraldehyde 3-phosphate [cytosol] + 0.0208239 GDP C10H12N5O11P2 [cytosol] + 1 (R)-Glycerate [cytosol] + 1 H2O [cytosol] + 27.3168 H+ [cytosol] + 166.746 Indole [cytosol] + 7.53101 L-Methionine [cytosol] + 1 NAD+ [cytosol] + 2.45258 Diphosphate [cytosol] + 1.26319e-15 Pyruvate [cytosol] + 2.48603e-16 L-Tryptophan [cytosol] + 0.764537 Tetradecanoate (n-C14:0) [cytosol] + 3.37297e-14 L-Tyrosine [extracellular space] + 3.77402e-18 Undecaprenyl-diphospho-N-acetylmuramoyl-(N-acetylglucosamine)-L-ala-D-glu-meso-2,6-diaminopimeloyl-D-ala-D-ala [cytosol] + 3.77402e-18 UDP C9H11N2O12P2 [cytosol] + 5.62007e-13 UDPgalactose [cytosol] + 0.904038 UMP C9H11N2O9P [cytosol] + 3.12552 Uridine [cytosol] + 1.26256e-15 L-Valine [cytosol] + 6.30464e-19 L-Valine [extracellular space] + 19.8542 Xanthine [cytosol] + 1.56937 Xanthosine 5'-phosphate [cytosol] + 0.0384867 Xanthosine [extracellular space] + 5.29822e-05 D-Xylulose 5-phosphate [cytosol] + 3.2966e-05 D-Xylulose [cytosol] | several | 3.6.3.14 | atpC and atpD and atpG and atpA and atpH and atpF and atpE and atpB and atpI and thyA and trpA and trpB and trpA and trpB and garR and fadL and tyrP and murG and galT and upp and uraA and udk and nupG and xapB and livF and livG and livM and livH and livJ and brnQ and avtA and xanP and gpt and xapB and xylA and xylA and xylB and xylF and xylG and xylH and xylE | -
Glycerol-3-phosphate dehydrogenase (ubiquinone-8) | 4.23583e-14 2-Hydroxy-3-oxopropanoate [cytosol] + 6.4399e-18 C'-(3-Indolyl)-glycerol 3-phosphate [cytosol] + 2.22045e-16 ATP C10H12N5O13P3 [cytosol] + 3.5335 D-Glucose [cytosol] + Glycerol 3-phosphate [cytosol] + 10.8364 GTP C10H12N5O14P3 [cytosol] + 2.22045e-16 H2O [cytosol] + 7.18008 H+ [extracellular space] + 4.23583e-14 NADH [cytosol] + 0.424681 5-Phospho-alpha-D-ribose 1-diphosphate [cytosol] + Ubiquinone-8 [cytosol] + 4.85875 Tetradecanoate (n-C14:0) [extracellular space] + 10.8364 Uridine [cytosol] + 2.18836e-16 L-Valine [extracellular space] + 2.32133 Xanthine [extracellular space] + 8.30166e-15 Xanthosine [cytosol] + 8.47097 D-Xylose [cytosol] + 3.38796e-12 D-Xylose [extracellular space] -> 2.22045e-16 ADP C10H12N5O10P2 [cytosol] + Dihydroxyacetone phosphate [cytosol] + 3.5335 D-Fructose [cytosol] + 6.4399e-18 Glyceraldehyde 3-phosphate [cytosol] + 10.8364 GDP C10H12N5O11P2 [cytosol] + 4.23583e-14 (R)-Glycerate [cytosol] + 18.0165 H+ [cytosol] + 6.4399e-18 Indole [cytosol] + 4.23583e-14 NAD+ [cytosol] + 2.22045e-16 Phosphate [cytosol] + 0.424681 Diphosphate [cytosol] + Ubiquinol-8 [cytosol] + 4.85875 Tetradecanoate (n-C14:0) [cytosol] + 10.8364 UMP C9H11N2O9P [cytosol] + 2.18836e-16 L-Valine [cytosol] + 1.89665 Xanthine [cytosol] + 0.424681 Xanthosine 5'-phosphate [cytosol] + 8.30166e-15 Xanthosine [extracellular space] + 8.47097 D-Xylulose [cytosol] | several | - | glpD and trpA and trpB and garR and fadL and udk and livF and livG and livM and livH and livJ and brnQ and xanP and gpt and xapB and xylA and xylA and xylE | -
Formate dehydrogenase (quinone-8: 2 protons) | 2.10504e-13 2-Hydroxy-3-oxopropanoate [cytosol] + 91.2569 C'-(3-Indolyl)-glycerol 3-phosphate [cytosol] + 1.91833e-15 3-Methyl-2-oxobutanoate [cytosol] + 1.91833e-15 L-Alanine [cytosol] + 1.06321 ATP C10H12N5O13P3 [cytosol] + Formate [cytosol] + 5.95765 D-Glucose [cytosol] + 0.661709 GTP C10H12N5O14P3 [cytosol] + 1.04749 H2O [cytosol] + 4.83817 H+ [extracellular space] + 2.10504e-13 NADH [cytosol] + 5.89678e-17 5-Phospho-alpha-D-ribose 1-diphosphate [cytosol] + Ubiquinone-8 [cytosol] + 0.545482 Tetradecanoate (n-C14:0) [extracellular space] + 5.44977e-18 Uracil [cytosol] + 6.29268 Uridine [extracellular space] + 1.04749 L-Valine [extracellular space] + 1.25125e-14 Xanthine [cytosol] + 5.10119e-15 Xanthosine [cytosol] + 51.5753 D-Xylose [cytosol] + 1.73425e-13 D-Xylose [extracellular space] -> 1.06321 ADP C10H12N5O10P2 [cytosol] + CO2 [cytosol] + 5.95765 D-Fructose [cytosol] + 91.2569 Glyceraldehyde 3-phosphate [cytosol] + 0.661709 GDP C10H12N5O11P2 [cytosol] + 2.10504e-13 (R)-Glycerate [cytosol] + 5.56308 H+ [cytosol] + 91.2569 Indole [cytosol] + 2.10504e-13 NAD+ [cytosol] + 1.04749 Phosphate [cytosol] + 5.89678e-17 Diphosphate [cytosol] + 1.91833e-15 Pyruvate [cytosol] + Ubiquinol-8 [cytosol] + 0.545482 Tetradecanoate (n-C14:0) [cytosol] + 0.661709 UMP C9H11N2O9P [cytosol] + 5.63097 Uridine [cytosol] + 1.04749 L-Valine [cytosol] + 1.2459e-14 Xanthine [extracellular space] + 5.3518e-17 Xanthosine 5'-phosphate [cytosol] + 5.10119e-15 Xanthosine [extracellular space] + 0.0157153 D-Xylulose 5-phosphate [cytosol] + 51.5596 D-Xylulose [cytosol] | several | 1.2.2.1 | fdhF and trpA and trpB and garR and fadL and upp and udk and nupG and livF and livG and livM and livH and livJ and brnQ and avtA and xanP and gpt and xapB and xylA and xylA and xylB and xylF and xylG and xylH and xylE | -
Glycerol-3-phosphate dehydrogenase (demethylmenaquinone-8) | 2-Demethylmenaquinone 8 [cytosol] + 1.72762e-16 2-Hydroxy-3-oxopropanoate [cytosol] + 7.80776e-16 C'-(3-Indolyl)-glycerol 3-phosphate [cytosol] + 0.557711 ATP C10H12N5O13P3 [cytosol] + 1.37814 D-Glucose [cytosol] + Glycerol 3-phosphate [cytosol] + 4.12725 GTP C10H12N5O14P3 [cytosol] + 0.557711 H2O [cytosol] + 18.1115 H+ [extracellular space] + 1.72762e-16 NADH [cytosol] + 1.54671 5-Phospho-alpha-D-ribose 1-diphosphate [cytosol] + 3.82603 Tetradecanoate (n-C14:0) [extracellular space] + 4.12725 Uridine [cytosol] + 0.557711 L-Valine [extracellular space] + 10.141 Xanthine [extracellular space] + 1.08297e-15 Xanthosine [cytosol] + 73.9443 D-Xylose [cytosol] + 4.14441 D-Xylose [extracellular space] -> 2-Demethylmenaquinol 8 [cytosol] + 0.557711 ADP C10H12N5O10P2 [cytosol] + Dihydroxyacetone phosphate [cytosol] + 1.37814 D-Fructose [cytosol] + 7.80776e-16 Glyceraldehyde 3-phosphate [cytosol] + 4.12725 GDP C10H12N5O11P2 [cytosol] + 1.72762e-16 (R)-Glycerate [cytosol] + 22.7964 H+ [cytosol] + 7.80776e-16 Indole [cytosol] + 1.72762e-16 NAD+ [cytosol] + 0.557711 Phosphate [cytosol] + 1.54671 Diphosphate [cytosol] + 3.82603 Tetradecanoate (n-C14:0) [cytosol] + 4.12725 UMP C9H11N2O9P [cytosol] + 0.557711 L-Valine [cytosol] + 8.59431 Xanthine [cytosol] + 1.54671 Xanthosine 5'-phosphate [cytosol] + 1.08297e-15 Xanthosine [extracellular space] + 78.0887 D-Xylulose [cytosol] | several | 1.1.99.5 | glpA and glpB and glpC and trpA and trpB and garR and fadL and udk and livF and livG and livM and livH and livJ and xanP and gpt and xapB and xylA and xylA and xylE | -
Formate Dehydrogenase (menaquinone-8: 2 protons) | 3.72369e-13 2-Hydroxy-3-oxopropanoate [cytosol] + 1.19371e-12 C'-(3-Indolyl)-glycerol 3-phosphate [cytosol] + 1.91833e-15 3-Methyl-2-oxobutanoate [cytosol] + 1.91833e-15 L-Alanine [cytosol] + 0.739327 ATP C10H12N5O13P3 [cytosol] + Formate [cytosol] + 2.65545 D-Glucose [cytosol] + 0.250458 GTP C10H12N5O14P3 [cytosol] + 0.739327 H2O [cytosol] + 15.6521 H+ [extracellular space] + Menaquinone 8 [cytosol] + 3.72369e-13 NADH [cytosol] + 3.43925e-17 5-Phospho-alpha-D-ribose 1-diphosphate [cytosol] + 1.8936e-12 Tetradecanoate (n-C14:0) [extracellular space] + 17.3659 Uridine [extracellular space] + 0.739327 L-Valine [extracellular space] + 2.40533e-14 Xanthine [cytosol] + 1.10962e-14 Xanthosine [cytosol] + 36.2643 D-Xylose [cytosol] + 0.286265 D-Xylose [extracellular space] -> 0.739327 ADP C10H12N5O10P2 [cytosol] + CO2 [cytosol] + 2.65545 D-Fructose [cytosol] + 1.19371e-12 Glyceraldehyde 3-phosphate [cytosol] + 0.250458 GDP C10H12N5O11P2 [cytosol] + 3.72369e-13 (R)-Glycerate [cytosol] + 15.6419 H+ [cytosol] + 1.19371e-12 Indole [cytosol] + Menaquinol 8 [cytosol] + 3.72369e-13 NAD+ [cytosol] + 0.739327 Phosphate [cytosol] + 3.43925e-17 Diphosphate [cytosol] + 1.91833e-15 Pyruvate [cytosol] + 1.8936e-12 Tetradecanoate (n-C14:0) [cytosol] + 0.250458 UMP C9H11N2O9P [cytosol] + 17.1154 Uridine [cytosol] + 0.739327 L-Valine [cytosol] + 2.40189e-14 Xanthine [extracellular space] + 3.43925e-17 Xanthosine 5'-phosphate [cytosol] + 1.10962e-14 Xanthosine [extracellular space] + 36.5506 D-Xylulose [cytosol] | several | 1.2.2.1 | fdoI and fdoH and fdoG and trpA and trpB and garR and fadL and udk and nupG and livF and livG and livM and livH and livJ and brnQ and avtA and xanP and gpt and xapB and xylA and xylA and xylE | -
Glycerol-3-phosphate dehydrogenase (menaquinone-8) | 3.54714e-14 2-Hydroxy-3-oxopropanoate [cytosol] + 1.52969e-15 C'-(3-Indolyl)-glycerol 3-phosphate [cytosol] + 0.117348 ATP C10H12N5O13P3 [cytosol] + 0.535871 D-Glucose [cytosol] + Glycerol 3-phosphate [cytosol] + 4.12725 GTP C10H12N5O14P3 [cytosol] + 0.117348 H2O [cytosol] + 5.70011 H+ [extracellular space] + Menaquinone 8 [cytosol] + 3.54714e-14 NADH [cytosol] + 0.198492 5-Phospho-alpha-D-ribose 1-diphosphate [cytosol] + 1.03272 Tetradecanoate (n-C14:0) [extracellular space] + 4.12725 Uridine [cytosol] + 0.117348 L-Valine [extracellular space] + 4.56837 Xanthine [extracellular space] + 7.68249e-17 Xanthosine [cytosol] + 18.1763 D-Xylose [cytosol] + 0.0990202 D-Xylose [extracellular space] -> 0.117348 ADP C10H12N5O10P2 [cytosol] + Dihydroxyacetone phosphate [cytosol] + 0.535871 D-Fructose [cytosol] + 1.52969e-15 Glyceraldehyde 3-phosphate [cytosol] + 4.12725 GDP C10H12N5O11P2 [cytosol] + 3.54714e-14 (R)-Glycerate [cytosol] + 9.94471 H+ [cytosol] + 1.52969e-15 Indole [cytosol] + Menaquinol 8 [cytosol] + 3.54714e-14 NAD+ [cytosol] + 0.117348 Phosphate [cytosol] + 0.198492 Diphosphate [cytosol] + 1.03272 Tetradecanoate (n-C14:0) [cytosol] + 4.12725 UMP C9H11N2O9P [cytosol] + 0.117348 L-Valine [cytosol] + 4.36988 Xanthine [cytosol] + 0.198492 Xanthosine 5'-phosphate [cytosol] + 7.68249e-17 Xanthosine [extracellular space] + 18.2753 D-Xylulose [cytosol] | several | - | glpA and glpB and glpC and trpA and trpB and garR and fadL and udk and livF and livG and livM and livH and livJ and brnQ and xanP and gpt and xapB and xylA and xylA and xylE | -
Cytochrome oxidase bd (ubiquinol-8: 2 protons) | 4.47513e-13 2-Hydroxy-3-oxopropanoate [cytosol] + 0.911219 2-keto-4-methylthiobutyrate [cytosol] + 216.289 C'-(3-Indolyl)-glycerol 3-phosphate [cytosol] + 6.85784e-14 3-Methyl-2-oxobutanoate [cytosol] + 6.85784e-14 L-Alanine [cytosol] + 0.00411605 ATP C10H12N5O13P3 [cytosol] + 1.57083e-16 DUMP C9H11N2O8P [cytosol] + 1.36928e-12 Alpha-D-Galactose 1-phosphate [cytosol] + 1.03119 D-Glucose [cytosol] + 0.911219 L-Glutamate [cytosol] + 0.160782 GTP C10H12N5O14P3 [cytosol] + 11.3637 H+ [extracellular space] + 1.57083e-16 5,10-Methylenetetrahydrofolate [cytosol] + 4.47513e-13 NADH [cytosol] + 0.5 O2 [cytosol] + 0.0242435 5-Phospho-alpha-D-ribose 1-diphosphate [cytosol] + Ubiquinol-8 [cytosol] + 1.84472e-17 L-Serine [cytosol] + 1.55753 Tetradecanoate (n-C14:0) [extracellular space] + 1.93884e-14 L-Tyrosine [cytosol] + 2.02838e-17 UDP-N-acetyl-D-glucosamine [cytosol] + 2.02838e-17 Undecaprenyl-diphospho-N-acetylmuramoyl-L-alanyl-D-glutamyl-meso-2,6-diaminopimeloyl-D-alanyl-D-alanine [cytosol] + 1.36928e-12 UDPglucose [cytosol] + 0.0242435 Uracil [cytosol] + 1.64373e-11 Uracil [extracellular space] + 3.14634 Uridine [extracellular space] + 9.41245 Xanthine [extracellular space] + 0.752595 Xanthosine [cytosol] + 0.000592562 D-Xylose [cytosol] + 3.67897e-15 D-Xylose [extracellular space] + 0.00352349 D-Xylulose [cytosol] -> 0.00411605 ADP C10H12N5O10P2 [cytosol] + 0.911219 2-Oxoglutarate [cytosol] + 1.57083e-16 7,8-Dihydrofolate [cytosol] + 1.57083e-16 DTMP C10H13N2O8P [cytosol] + 1.03119 D-Fructose [cytosol] + 1.36928e-12 D-Glucose 1-phosphate [cytosol] + 216.289 Glyceraldehyde 3-phosphate [cytosol] + 0.160782 GDP C10H12N5O11P2 [cytosol] + 4.47513e-13 (R)-Glycerate [cytosol] + 1 H2O [cytosol] + 11.5286 H+ [cytosol] + 216.289 Indole [cytosol] + 0.911219 L-Methionine [cytosol] + 4.47513e-13 NAD+ [cytosol] + 3.57543e-15 Phosphate [cytosol] + 0.0242435 Diphosphate [cytosol] + 6.85784e-14 Pyruvate [cytosol] + Ubiquinone-8 [cytosol] + 1.84472e-17 L-Tryptophan [cytosol] + 1.55753 Tetradecanoate (n-C14:0) [cytosol] + 1.93884e-14 L-Tyrosine [extracellular space] + 2.02838e-17 Undecaprenyl-diphospho-N-acetylmuramoyl-(N-acetylglucosamine)-L-ala-D-glu-meso-2,6-diaminopimeloyl-D-ala-D-ala [cytosol] + 2.02838e-17 UDP C9H11N2O12P2 [cytosol] + 1.36928e-12 UDPgalactose [cytosol] + 0.185025 UMP C9H11N2O9P [cytosol] + 2.98556 Uridine [cytosol] + 6.85781e-14 L-Valine [cytosol] + 2.58119e-19 L-Valine [extracellular space] + 9.41245 Xanthine [cytosol] + 7.88258e-15 Xanthosine 5'-phosphate [cytosol] + 0.752595 Xanthosine [extracellular space] + 0.00411605 D-Xylulose 5-phosphate [cytosol] | several | - | cydA and cydB and thyA and trpA and trpB and trpA and trpB and garR and fadL and tyrP and murG and galT and upp and uraA and udk and nupG and xapB and livF and livG and livM and livH and livJ and brnQ and avtA and xanP and gpt and xapB and xylA and xylA and xylB and xylF and xylG and xylH and xylE | -
Cytochrome oxidase bo3 (ubiquinol-8: 2.5 protons) | 1.52512e-14 2-Hydroxy-3-oxopropanoate [cytosol] + 6.59076 2-keto-4-methylthiobutyrate [cytosol] + 1.45061e-14 C'-(3-Indolyl)-glycerol 3-phosphate [cytosol] + 3.51047e-15 3-Methyl-2-oxobutanoate [cytosol] + 3.51047e-15 L-Alanine [cytosol] + 0.0107506 ATP C10H12N5O13P3 [cytosol] + 4.05069e-18 DUMP C9H11N2O8P [cytosol] + 2.93245e-13 Alpha-D-Galactose 1-phosphate [cytosol] + 1.68618 D-Glucose [cytosol] + 6.59076 L-Glutamate [cytosol] + 0.0134625 GTP C10H12N5O14P3 [cytosol] + 21.8 H+ [extracellular space] + 4.05069e-18 5,10-Methylenetetrahydrofolate [cytosol] + 1.52512e-14 NADH [cytosol] + 0.5 O2 [cytosol] + 4.40004 5-Phospho-alpha-D-ribose 1-diphosphate [cytosol] + Ubiquinol-8 [cytosol] + 1.03492e-15 L-Serine [cytosol] + 1.32468 Tetradecanoate (n-C14:0) [extracellular space] + 3.15274e-15 L-Tyrosine [cytosol] + 5.02596e-18 UDP-N-acetyl-D-glucosamine [cytosol] + 5.02596e-18 Undecaprenyl-diphospho-N-acetylmuramoyl-L-alanyl-D-glutamyl-meso-2,6-diaminopimeloyl-D-alanyl-D-alanine [cytosol] + 2.93245e-13 UDPglucose [cytosol] + 0.618474 Uracil [cytosol] + 3.77158e-13 Uracil [extracellular space] + 16.6341 Uridine [extracellular space] + 6.84835 Xanthine [extracellular space] + 0.507211 Xanthosine [cytosol] + 1.41596e-07 D-Xylose [cytosol] + 1.42634e-15 D-Xylose [extracellular space] + 0.0107505 D-Xylulose [cytosol] -> 0.0107506 ADP C10H12N5O10P2 [cytosol] + 6.59076 2-Oxoglutarate [cytosol] + 4.05069e-18 7,8-Dihydrofolate [cytosol] + 4.05069e-18 DTMP C10H13N2O8P [cytosol] + 1.68618 D-Fructose [cytosol] + 2.93245e-13 D-Glucose 1-phosphate [cytosol] + 1.45061e-14 Glyceraldehyde 3-phosphate [cytosol] + 0.0134625 GDP C10H12N5O11P2 [cytosol] + 1.52512e-14 (R)-Glycerate [cytosol] + H2O [cytosol] + 21.8242 H+ [cytosol] + 1.34712e-14 Indole [cytosol] + 6.59076 L-Methionine [cytosol] + 1.52512e-14 NAD+ [cytosol] + 1.17472e-15 Phosphate [cytosol] + 4.40004 Diphosphate [cytosol] + 3.51047e-15 Pyruvate [cytosol] + Ubiquinone-8 [cytosol] + 1.03492e-15 L-Tryptophan [cytosol] + 1.32468 Tetradecanoate (n-C14:0) [cytosol] + 3.15274e-15 L-Tyrosine [extracellular space] + 5.02596e-18 Undecaprenyl-diphospho-N-acetylmuramoyl-(N-acetylglucosamine)-L-ala-D-glu-meso-2,6-diaminopimeloyl-D-ala-D-ala [cytosol] + 5.02596e-18 UDP C9H11N2O12P2 [cytosol] + 2.93245e-13 UDPgalactose [cytosol] + 0.631937 UMP C9H11N2O9P [cytosol] + 16.6207 Uridine [cytosol] + 3.51025e-15 L-Valine [cytosol] + 2.18927e-19 L-Valine [extracellular space] + 3.06678 Xanthine [cytosol] + 3.78157 Xanthosine 5'-phosphate [cytosol] + 0.507211 Xanthosine [extracellular space] + 0.0107506 D-Xylulose 5-phosphate [cytosol] | several | - | cyoD and cyoC and cyoB and cyoA and thyA and trpA and trpB and trpA and trpB and garR and fadL and tyrP and murG and galT and upp and uraA and udk and nupG and xapB and livF and livG and livM and livH and livJ and brnQ and avtA and xanP and gpt and xapB and xylA and xylA and xylB and xylF and xylG and xylH and xylE | -
NADH dehydrogenase (demethylmenaquinone-8 & 2.8 protons) | 2-Demethylmenaquinone 8 [cytosol] + 3.8 H+ [cytosol] + NADH [cytosol] -> 2-Demethylmenaquinol 8 [cytosol] + 2.8 H+ [extracellular space] + NAD+ [cytosol] | several | 1.6.5.3 | nuoN and nuoM and nuoL and nuoK and nuoJ and nuoI and nuoH and nuoG and nuoF and nuoE and nuoC and nuoB and nuoA | -
Hydrogenase (ubiquinone-8: 2 protons) | Hydrogen [cytosol] + 2 H+ [cytosol] + Ubiquinone-8 [cytosol] -> 2 H+ [extracellular space] + Ubiquinol-8 [cytosol] | several | - | hybC and hybO | -
NAD(P) transhydrogenase | 2 H+ [extracellular space] + NADH [cytosol] + NADP+ [cytosol] -> 2 H+ [cytosol] + NAD+ [cytosol] + NADPH [cytosol] | several | 1.6.1.1 | pntB and pntA | -
NADH dehydrogenase (menaquinone-8 & 2 protons) | 3 H+ [cytosol] + Menaquinone 8 [cytosol] + NADH [cytosol] -> 2 H+ [extracellular space] + Menaquinol 8 [cytosol] + NAD+ [cytosol] | several | 1.6.5.3 | nuoN and nuoM and nuoL and nuoK and nuoJ and nuoI and nuoH and nuoG and nuoF and nuoE and nuoC and nuoB and nuoA | -
NADH dehydrogenase (menaquinone-8 & 0 protons) | H+ + Menaquinone 8 + NADH -> Menaquinol 8 + NAD+ | cytosol | - | ndh | -
NAD transhydrogenase | NAD+ + NADPH -> NADH + NADP+ | cytosol | 1.6.1.1, 1.6.1.2, 1.6.1.3 | sthA | -
NADH dehydrogenase (ubiquinone-8 ) | H+ + NADH + Ubiquinone-8 -> NAD+ + Ubiquinol-8 | cytosol | - | ndh | -